L-rhamnose degradation I in Bacteroides uniformis ATCC 8492
Subsystem of Generated by homology with MetaCyc database (JunGeng/Microbiota-D3), a genome-scale metabolic model of Bacteroides uniformis ATCC 8492. It holds 3 reactions and 3 genes.

reaction | equation | compartment | EC | gene rule | PMID
rhamnulokinase | ATP + CPD-16567 → ADP + H+ + L-rhamnulose 1-phosphate | system | 2.7.1.5 | QWU49_RS02265 [WP_005825109.1] | -
rhamnulose-1-phosphate aldolase;L-rhamnulose 1-phosphate aldolase | L-rhamnulose 1-phosphate ⇌ glycerone phosphate + (S)-lactaldehyde | system | 4.1.2.19 | rhaD [WP_005825102.1] | -
L-rhamnose isomerase | beta-L-rhamnopyranose ⇌ keto-L-rhamnulose | system | 5.3.1.14 | QWU49_RS02260 [WP_005825107.1] | -

Genes: rhaD, QWU49_RS02265, QWU49_RS02260